L-lysine biosynthesis VI in an organism or community that the file does not name
Subsystem of output_pathwaytools_HS (PaulineGHG/aucomana), a genome-scale metabolic model of an organism or community that the file does not name. It holds 6 reactions and 8 genes.

- NADP+ + L-aspartate 4-semialdehyde + phosphate <=> L-aspartyl-4-phosphate + NADPH + H+ in the cytosol. aspartate-semialdehyde dehydrogenase, encoded by CP000802_1_3635.
- L-aspartate + ATP => L-aspartyl-4-phosphate + ADP in the cytosol. aspartokinase/homoserine dehydrogenase II, encoded by (CP000802_1_4173) or (CP000802_1_4263) or (CP000802_1_0003).
- L,L-diaminopimelate <=> meso-diaminopimelate in the cytosol. diaminopimelate epimerase, encoded by CP000802_1_4034.
- meso-diaminopimelate + H+ => L-lysine + CO2 in the cytosol. diaminopimelate decarboxylase, encoded by CP000802_1_2980.
- pyruvate + L-aspartate 4-semialdehyde => (2S,4S)-4-hydroxy-2,3,4,5-tetrahydrodipicolinate + H2O + H+ in the cytosol. dihydrodipicolinate synthase, encoded by CP000802_1_2599.
- (2S,4S)-4-hydroxy-2,3,4,5-tetrahydrodipicolinate + NAD(P)H + H+ => (S)-2,3,4,5-tetrahydrodipicolinate + NAD(P)+ + H2O in the cytosol. dihydrodipicolinate reductase, encoded by CP000802_1_0033.